Terpenoid backbone biosynthesis in Ligilactobacillus pobuzihii E100301 = KCTC 13174
Subsystem of Lactobacillus pobuzihii E100301 (Tjmoutinho/Lactobacillus), a genome-scale metabolic model of Ligilactobacillus pobuzihii E100301 = KCTC 13174. It holds 10 reactions and 10 genes.
The model file names no subsystems; reactions are grouped by the subsystem or pathway that their identifiers have in BiGG, VMH, KEGG or MetaCyc, so a group may be only a fragment of its pathway.

1. ATP:4-(Cytidine 5'-diphospho)-2-C-methyl-D-erythritol 2-phosphotransferase (rxn03908_c), EC 2.7.1.148
   ATP + 4--cytidine5-diphospho-2-C-methyl-D-erythritol ⇌ ADP + H+ + 2-phospho-4--cytidine5-diphospho-2-C-methyl-D-erythritol  (cytosol)
   Genes: 1242253_._3_._peg_._938

2. ATP:(R)-mevalonate 5-phosphotransferase (rxn01607_c), EC 2.7.1.36
   ATP + Mevalonic acid ⇌ ADP + H+ + 5-phosphomevalonate  (cytosol)
   Genes: 1242253_._3_._peg_._1243 or 1242253_._3_._peg_._810

3. ATP:(R)-5-phosphomevalonate phosphotransferase (rxn02322_c), EC 2.7.4.2
   ATP + H+ + 5-phosphomevalonate ⇌ ADP + 5-diphosphomevalonate  (cytosol)
   Genes: 1242253_._3_._peg_._1245

4. ATP:(R)-5-diphosphomevalonate carboxy-lyase (adding ATP; isopentenyl-diphosphate-forming) (rxn00829_c), EC 4.1.1.33
   ATP + 5-diphosphomevalonate → ADP + Phosphate + CO2 + Isopentenyldiphosphate  (cytosol)
   Genes: 1242253_._3_._peg_._1244

5. Isopentenyl-diphosphate delta3-delta2-isomerase (rxn00830_c), EC 5.3.3.2
   Isopentenyldiphosphate ⇌ DMAPP  (cytosol)
   Genes: 1242253_._3_._peg_._926 or 1242253_._3_._peg_._1246

6. Dimethylallyl-diphosphate:isopentenyl-diphosphate (rxn01213_c), EC 2.5.1.1
   Isopentenyldiphosphate + DMAPP → PPi + H+ + Geranyldiphosphate  (cytosol)
   Genes: 1242253_._3_._peg_._1266

7. Geranyl-diphosphate:isopentenyl-diphosphate geranyltrans-transferase (rxn01466_c), EC 2.5.1.10
   Isopentenyldiphosphate + Geranyldiphosphate → PPi + H+ + Farnesyldiphosphate  (cytosol)
   Genes: 1242253_._3_._peg_._1266 or 1242253_._3_._peg_._1266

8. Undecaprenyl diphosphate synthase (rxn09345_c), EC 2.5.1.31
   8 Isopentenyldiphosphate + Farnesyldiphosphate ⇌ 8 PPi + 8 H+ + Bactoprenyl diphosphate  (cytosol)
   Genes: 1242253_._3_._peg_._1086

9. (2E,6E)-farnesyl-diphosphate:isopentenyl-diphosphate farnesyltranstransferase (adding 3 isopentenyl units) (rxn13477_c), EC 2.5.1.83
   3 Isopentenyldiphosphate + Farnesyldiphosphate → 3 PPi + 3 H+ + all-trans-Hexaprenyl diphosphate  (cytosol)

10. (R)-Mevalonate:NAD+ oxidoreductase (CoA-acetylating) (rxn01500_c), EC 1.1.1.88
   2 NAD + CoA + Mevalonic acid ⇌ 2 NADH + 2 H+ + HMG-CoA  (cytosol)
   Genes: 1242253_._3_._peg_._946